One subsystem of AGORA2 Yersinia enterocolitica subsp palearctica 556 8265, a genome-scale metabolic model of Yersinia enterocolitica subsp palearctica 556 8265, version 2.01: 9 reactions and 18 genes.

- 2-Hydroxy-3-oxoadipate + Carbon dioxide <-> 2-Oxoglutarate + glyoxylate + proton in the cytosol. 2-Hydroxy-3-oxoadipate glyoxylate-lyase (carboxylating), encoded by WP_005159264.1 or YEPF_RS13480.
- glyoxylate + Water + Nicotinamide adenine dinucleotide -> 2 proton + Nicotinamide adenine dinucleotide - reduced + oxalate(2-) in the cytosol. Glyoxylate Oxidase, encoded by WP_005162909.1 or WP_005157703.1. MetaNetX MNXR100304.
- Coenzyme A + proton + L-malate <-> Acetyl-CoA + glyoxylate + Water in the cytosol. Glyoxylate synthase, reversible (EC 2.3.3.9), encoded by 940287.3.280_44.peg. MetaNetX MNXR3388.
- glyoxylate + proton + Nicotinamide adenine dinucleotide - reduced -> glycolate + Nicotinamide adenine dinucleotide in the cytosol. Glycolate dehydrogenase (NAD) (EC 1.1.1.26), encoded by ((YEPF_RS00375 or YEPF_RS15505) and (YEPF_RS00375 or YEPF_RS15505)) or (YEPF_RS00375 or YEPF_RS15505). MetaNetX MNXR2759.
- glyoxylate + proton + Nicotinamide adenine dinucleotide phosphate - reduced -> glycolate + Nicotinamide adenine dinucleotide phosphate in the cytosol. Glycolate Dehydrogenase (NADP) (EC 1.1.1.79), encoded by (YEPF_RS15505 or YEPF_RS00375) and (YEPF_RS00375 or YEPF_RS15505). Rhea 10995; KEGG R00465; MetaNetX MNXR100332.
- Formate + Nicotinamide adenine dinucleotide -> Carbon dioxide + Nicotinamide adenine dinucleotide - reduced in the cytosol. Formate Dehydrogenase (EC 1.2.1.2), encoded by YEPF_RS10910 or (YEPF_RS00490 or YEPF_RS00495) or YEPF_RS00505 or YEPF_RS00500 or YEPF_RS00485. Rhea 15988; KEGG R00519; MetaNetX MNXR99475.
- ATP + D-glycerate -> D-Glycerate 2-phosphate + ADP + proton in the cytosol. Glycerate Kinase (EC 2.7.1.165, 2.7.1.31), encoded by YEPF_RS10800 or WP_005165910.1. KEGG R08572; MetaNetX MNXR100329.
- 3-hydroxypyruvate <-> 2-Hydroxy-3-oxopropanoate in the cytosol. hydroxypyruvate isomerase (EC 5.3.1.22), encoded by YEPF_RS10025. MetaNetX MNXR3014.
- 2-phosphonatoglycolate(3-) + Water -> glycolate + hydrogenphosphate in the cytosol. Phosphoglycolate Phosphatase (EC 3.1.3.18), encoded by WP_005159711.1 or YEPF_RS05705. MetaNetX MNXR4193.

Genes: WP_005159264.1, YEPF_RS13480, YEPF_RS10910, YEPF_RS00490, YEPF_RS00495, YEPF_RS00505, YEPF_RS00500, YEPF_RS00485, WP_005162909.1, WP_005157703.1, 940287.3.280_44.peg, YEPF_RS10800, WP_005165910.1, YEPF_RS00375, YEPF_RS15505, YEPF_RS10025, WP_005159711.1, YEPF_RS05705

Subsystem: Glyoxylate and dicarboxylate metabolism